Metabolic pathways - Caballeronia sp. SBC2 (part 8 of 11)
KEGG pathway caba01100
Organism: Caballeronia sp. SBC2 (Prokaryotes > Bacteria > Betaproteobacteria > Caballeronia)
The steps and any description are KEGG's general ones. This genome's genes are matched to them by orthology.

[Further reactions]
* Acetaldehyde <=> Acetate. Acetaldehyde + NAD+ + H2O <=> Acetate + NADH + H+ (R00710, EC 1.2.1.3). Catalysed by aldehyde dehydrogenase (NAD+): puuC_1, betB_1, puuC_2, ald_2, ald_3, tgnC_2, puuC_3, betB_3.
* Acetaldehyde <=> Acetate. Acetaldehyde + NADP+ + H2O <=> Acetate + NADPH + H+ (R00711, EC 1.2.1.-). Catalysed by aldehyde dehydrogenase: acoD (SBC2_40020).
* Phosphonoacetaldehyde <=> Phosphonoacetate. Phosphonoacetaldehyde + NAD+ + H2O <=> Phosphonoacetate + NADH + H+ (R04251, EC 1.2.1.-). Catalysed by phosphonoacetaldehyde dehydrogenase: phnY (SBC2_67560).
* Phosphonoacetate <=> Acetate. Phosphonoacetate + H2O <=> Acetate + Orthophosphate (R00318, EC 3.11.1.2). Catalysed by phosphonoacetate hydrolase: phnA_1 (SBC2_67570), phnA_2 (SBC2_80210).
* Methylphosphonate <=> alpha-D-Ribose 1-methylphosphonate 5-triphosphate. ATP + Methylphosphonate <=> alpha-D-Ribose 1-methylphosphonate 5-triphosphate + Adenine (R10185, EC 2.7.8.37). Catalysed by alpha-D-ribose 1-methylphosphonate 5-triphosphate synthase subunit PhnL: phnL (SBC2_19190); alpha-D-ribose 1-methylphosphonate 5-triphosphate synthase subunit PhnI: phnI (SBC2_19220); alpha-D-ribose 1-methylphosphonate 5-triphosphate synthase subunit PhnH: phnH (SBC2_19230); alpha-D-ribose 1-methylphosphonate 5-triphosphate synthase subunit PhnG: phnG (SBC2_19240).
* alpha-D-Ribose 1-methylphosphonate 5-triphosphate <=> alpha-D-Ribose 1-methylphosphonate 5-phosphate. alpha-D-Ribose 1-methylphosphonate 5-triphosphate + H2O <=> alpha-D-Ribose 1-methylphosphonate 5-phosphate + Diphosphate (R10186, EC 3.6.1.63). Catalysed by alpha-D-ribose 1-methylphosphonate 5-triphosphate diphosphatase: phnM (SBC2_19180).
* alpha-D-Ribose 1-methylphosphonate 5-phosphate <=> alpha-D-Ribose 1,2-cyclic phosphate 5-phosphate. alpha-D-Ribose 1-methylphosphonate 5-phosphate + S-Adenosyl-L-methionine + Reduced acceptor <=> alpha-D-Ribose 1,2-cyclic phosphate 5-phosphate + Methane + L-Methionine + 5'-Deoxyadenosine + Acceptor (R10204, EC 4.7.1.1). Catalysed by alpha-D-ribose 1-methylphosphonate 5-phosphate C-P lyase: phnJ (SBC2_19210).
* D-Ribose 1,5-bisphosphate <=> 5-Phospho-alpha-D-ribose 1-diphosphate. D-Ribose 1,5-bisphosphate + ATP <=> 5-Phospho-alpha-D-ribose 1-diphosphate + ADP (R06836, EC 2.7.4.23). Catalysed by ribose 1,5-bisphosphokinase: phnN (SBC2_19270).
* (S)-Lactate <=> Lactoyl-CoA. Lactoyl-CoA + Propanoate <=> (S)-Lactate + Propanoyl-CoA (R01449, EC 2.8.3.1). Catalysed by propionate CoA-transferase: SBC2_50770, SBC2_61820, carA_2 (SBC2_74220).
* Methylglyoxal <=> Pyruvate. Methylglyoxal + NAD+ + H2O <=> Pyruvate + NADH + H+ (R00203, EC 1.2.1.22). Catalysed by lactaldehyde dehydrogenase / glycolaldehyde dehydrogenase: aldA.
* Pyruvate <=> (R)-Lactate. (R)-Lactate + 2 Ferricytochrome c <=> Pyruvate + 2 Ferrocytochrome c + 2 H+ (R00197, EC 1.1.2.4). Catalysed by D-lactate dehydrogenase (cytochrome): SBC2_04760.
* Acetyl phosphate <=> Acetate. Acetyl phosphate + H2O <=> Acetate + Orthophosphate (R00317, EC 3.6.1.7). Catalysed by acylphosphatase: yccX_1 (SBC2_70200), yccX_2 (SBC2_73750).
* Pyruvate <=> Acetyl-CoA. Pyruvate + CoA + NAD+ <=> Acetyl-CoA + CO2 + NADH + H+ (R00209, EC 1.2.1.104). Catalysed by pyruvate dehydrogenase E1 component: aceE_1 (SBC2_13130), aceE_2 (SBC2_21820); dihydrolipoyl dehydrogenase: sthA, lpdG, lpd; pyruvate dehydrogenase E2 component (dihydrolipoyllysine-residue acetyltransferase): aceF (SBC2_13140).
* Pyruvate <=> (R)-Lactate. (R)-Lactate + NAD+ <=> Pyruvate + NADH + H+ (R00704, EC 1.1.1.28). Catalysed by D-lactate dehydrogenase: ldhA (SBC2_07100).
* Pyruvate <=> L-Cysteine. L-Cysteine + H2O <=> Hydrogen sulfide + Pyruvate + Ammonia (R00782, EC 4.4.1.13). Catalysed by cysteine-S-conjugate beta-lyase: metC_1, metC_2.
* L-Cystine <=> Thiocysteine. L-Cystine + H2O <=> Pyruvate + Ammonia + Thiocysteine (R02408, EC 4.4.1.13). Catalysed by cysteine-S-conjugate beta-lyase: metC_1, metC_2.
* D-Alanine <=> D-Alanyl-D-alanine. ATP + 2 D-Alanine <=> ADP + Orthophosphate + D-Alanyl-D-alanine (R01150, EC 6.3.2.4). Catalysed by D-alanine-D-alanine ligase: ddl (SBC2_31100).
* Pyruvate <=> Mercaptopyruvate. Mercaptopyruvate + Thioredoxin <=> Hydrogen sulfide + Pyruvate + Thioredoxin disulfide (R03105, EC 2.8.1.2). Catalysed by thiosulfate/3-mercaptopyruvate sulfurtransferase: sseB (SBC2_56840).
* Pyruvate <=> Acetate. Pyruvate + Ubiquinone + H2O <=> Acetate + Ubiquinol + CO2 (R03145, EC 1.2.5.1). Catalysed by pyruvate dehydrogenase (quinone): poxB_1 (SBC2_07790), ydaP (SBC2_71580).
* 3-Sulfino-L-alanine <=> Sulfur dioxide. 3-Sulfino-L-alanine <=> L-Alanine + Sulfur dioxide (R00863, EC 4.1.1.12). Catalysed by aspartate 4-decarboxylase: asD (SBC2_59080).
* L-Cysteine + [Enzyme]-cysteine <=> [Enzyme]-S-sulfanylcysteine. [Enzyme]-cysteine + L-Cysteine <=> [Enzyme]-S-sulfanylcysteine + L-Alanine (R07460, EC 2.8.1.7). Catalysed by cysteine desulfurase: iscS_1 (SBC2_13260), iscS_2 (SBC2_69190).
* 3-Sulfino-L-alanine <=> Hypotaurine. 3-Sulfino-L-alanine <=> Hypotaurine + CO2 (R02466, EC 4.1.1.15). Catalysed by glutamate decarboxylase: gadA.
* Taurine <=> L-Cysteate. L-Cysteate <=> Taurine + CO2 (R01682, EC 4.1.1.15). Catalysed by glutamate decarboxylase: gadA.
* Sulfoacetaldehyde <=> Acetyl phosphate. Sulfoacetaldehyde + Orthophosphate <=> Acetyl phosphate + Sulfite (R05651, EC 2.3.3.15). Catalysed by sulfoacetaldehyde acetyltransferase: xsc_1 (SBC2_17300), xsc_2 (SBC2_17350).
* Taurine <=> Sulfoacetaldehyde. Taurine + H2O + 2 Ferricytochrome c <=> Sulfoacetaldehyde + Ammonia + 2 Ferrocytochrome c + 2 H+ (R01685, EC 1.4.2.-). Catalysed by taurine dehydrogenase small subunit: SBC2_17180; taurine dehydrogenase large subunit: puuB_1 (SBC2_17080).
* Methylglyoxal <=> Hydroxyacetone. Methylglyoxal + NADPH + H+ <=> Hydroxyacetone + NADP+ (R02528, EC 1.1.1.-). Catalysed by NADP-dependent alcohol dehydrogenase: yqhD (SBC2_62120).
* Phosphoenolpyruvate <=> Pyruvate. Nucleoside triphosphate + Pyruvate <=> NDP + Phosphoenolpyruvate (R02320, EC 2.7.1.40). Catalysed by pyruvate kinase: SBC2_06470.
* Oxaloacetate <=> L-Aspartate. L-Aspartate + H2O + Oxygen <=> Oxaloacetate + Ammonia + Hydrogen peroxide (R00357, EC 1.4.3.16). Catalysed by L-aspartate oxidase: nadB.
* 2-Oxoglutarate <=> Succinyl-CoA. 2-Oxoglutarate + CoA + NAD+ <=> Succinyl-CoA + CO2 + NADH + H+ (R08549, EC 1.2.1.105). Catalysed by 2-oxoglutarate dehydrogenase E1 component: sucA; dihydrolipoyl dehydrogenase: sthA, lpdG, lpd; 2-oxoglutarate dehydrogenase E2 component (dihydrolipoamide succinyltransferase): sucB.
* (3S)-Citramalyl-CoA <=> Itaconyl-CoA. (3S)-Citramalyl-CoA <=> Itaconyl-CoA + H2O (R02491, EC 4.2.1.56). Catalysed by itaconyl-CoA hydratase: mch (SBC2_62820).
* Long-chain acyl-[acyl-carrier protein] <=> 5'-Methylthioadenosine. Acyl-[acyl-carrier protein] + S-Adenosyl-L-methionine <=> Acyl-carrier protein + 5'-Methylthioadenosine + N-Acyl-L-homoserine lactone (R08940, EC 2.3.1.184). Catalysed by acyl homoserine lactone synthase: SBC2_36290; acyl homoserine lactone synthase: SBC2_27660.
* Succinate semialdehyde <=> 2,4-Dihydroxyhept-2-enedioate. Succinate semialdehyde + Pyruvate <=> 2,4-Dihydroxyhept-2-enedioate (R01647, EC 4.1.2.52). Catalysed by 4-hydroxy-2-oxoheptanedioate aldolase: hpcH (SBC2_46860).
* 4-Hydroxybutanoic acid <=> Succinate semialdehyde. 4-Hydroxybutanoic acid + NAD+ <=> Succinate semialdehyde + NADH + H+ (R01644, EC 1.1.1.61). Catalysed by 4-hydroxybutyrate dehydrogenase: dhaT_1 (SBC2_25090).
* 2-Methylpropanoyl-CoA <=> 2-Methylprop-2-enoyl-CoA. 2-Methylpropanoyl-CoA + Acceptor <=> 2-Methylprop-2-enoyl-CoA + Reduced acceptor (R02661, EC 1.3.8.7). Catalysed by acyl-CoA dehydrogenase: bbsG_1, SBC2_21490, bbsG_2, SBC2_27640, carC, caiA.
* 2-Methylprop-2-enoyl-CoA <=> (S)-3-Hydroxyisobutyryl-CoA. 2-Methylprop-2-enoyl-CoA + H2O <=> (S)-3-Hydroxyisobutyryl-CoA (R04224, EC 4.2.1.17). Catalysed by enoyl-CoA hydratase: echA8_1.
* (S)-3-Hydroxyisobutyrate <=> (S)-Methylmalonate semialdehyde. (S)-3-Hydroxyisobutyrate + NAD+ <=> (S)-Methylmalonate semialdehyde + NADH + H+ (R05066, EC 1.1.1.31). Catalysed by 3-hydroxyisobutyrate dehydrogenase: garR (SBC2_17270), glxR_4 (SBC2_45450), Hgd (SBC2_54930), mmsB_2 (SBC2_65240), glxR_5 (SBC2_79090).
* (S)-Methylmalonate semialdehyde <=> Propanoyl-CoA. (S)-Methylmalonate semialdehyde + CoA + NAD+ <=> Propanoyl-CoA + CO2 + NADH + H+ (R00935, EC 1.2.1.27). Catalysed by malonate-semialdehyde dehydrogenase (acetylating) / methylmalonate-semialdehyde dehydrogenase: bauC, mmsA.
* (S)-Methylmalonate semialdehyde <=> Methylmalonate. (S)-Methylmalonate semialdehyde + NAD+ + H2O <=> Methylmalonate + NADH + H+ (R03869, EC 1.2.1.3). Catalysed by aldehyde dehydrogenase (NAD+): puuC_1, betB_1, puuC_2, ald_2, ald_3, tgnC_2, puuC_3, betB_3.
* (S)-Methylmalonate semialdehyde <=> L-3-Aminoisobutanoate. L-Alanine + (S)-Methylmalonate semialdehyde <=> Pyruvate + L-3-Aminoisobutanoate (R04187, EC 2.6.1.18). Catalysed by beta-alanine--pyruvate transaminase: bauA.
* 2-Methylpropanoyl-CoA <=> [Dihydrolipoyllysine-residue (2-methylpropanoyl)transferase] S-(2-methylpropanoyl)dihydrolipoyllysine. 2-Methylpropanoyl-CoA + Enzyme N6-(dihydrolipoyl)lysine <=> CoA + [Dihydrolipoyllysine-residue (2-methylpropanoyl)transferase] S-(2-methylpropanoyl)dihydrolipoyllysine (R02662, EC 2.3.1.168). Catalysed by 2-oxoisovalerate dehydrogenase E2 component (dihydrolipoyl transacylase): pdhC.
* D-Phenylalanine <=> Phenylpyruvate. D-Phenylalanine + H2O + Quinone <=> Phenylpyruvate + Ammonia + Hydroquinone (R01374, EC 1.4.5.1). Catalysed by D-amino-acid dehydrogenase: dadA1_1 (SBC2_09130), dadA1_3 (SBC2_22690), dadA_3 (SBC2_26670), dadA_4 (SBC2_39190).
* Phenylpyruvate <=> 2-Hydroxyphenylacetate. Phenylpyruvate + Oxygen <=> 2-Hydroxyphenylacetate + CO2 (R01372, EC 1.13.11.27). Catalysed by 4-hydroxyphenylpyruvate dioxygenase: hpd_1, hpd_2.
* 2-Phenylacetamide <=> Phenylacetic acid. 2-Phenylacetamide + H2O <=> Phenylacetic acid + Ammonia (R02540, EC 3.5.1.4). Catalysed by amidase: nylA (SBC2_01190), aam_1 (SBC2_19150), gatA_2 (SBC2_76680), gatA_3 (SBC2_81810).
* Benzene-1,2,4-triol <=> 2-Maleylacetate. Benzene-1,2,4-triol + Oxygen <=> 2-Maleylacetate (R03891, EC 1.13.11.37). Catalysed by hydroxyquinol 1,2-dioxygenase: chqB (SBC2_61000), npcC (SBC2_61880).
* Benzene-1,2,4-triol <=> 3-Hydroxy-cis,cis-muconate. Benzene-1,2,4-triol + Oxygen <=> 3-Hydroxy-cis,cis-muconate (R04061, EC 1.13.11.37). Catalysed by hydroxyquinol 1,2-dioxygenase: chqB, npcC.
* 3-Fumarylpyruvate <=> Fumarate + Pyruvate. 3-Fumarylpyruvate + H2O <=> Fumarate + Pyruvate (R01085, EC 3.7.1.20). Catalysed by fumarylpyruvate hydrolase: nagK (SBC2_03140), SBC2_71010.
* L-Phenylalanine <=> 2-Phenylacetamide. L-Phenylalanine + Oxygen <=> 2-Phenylacetamide + CO2 (R00698, EC 1.11.1.21). Catalysed by catalase-peroxidase: katG2 (SBC2_63340).
* L-Tyrosine + 3,4-Dihydroxy-L-phenylalanine <=> Dopaquinone. 3,4-Dihydroxy-L-phenylalanine + L-Tyrosine + Oxygen <=> Dopaquinone + 3,4-Dihydroxy-L-phenylalanine + H2O (R02078, EC 1.14.18.1). Catalysed by tyrosinase: SBC2_28520.
* 4-Hydroxyphenylacetate <=> 3,4-Dihydroxyphenylacetate. 4-Hydroxyphenylacetate + Oxygen + NADH + H+ <=> 3,4-Dihydroxyphenylacetate + NAD+ + H2O (R02698, EC 1.14.14.9). Catalysed by 4-hydroxyphenylacetate 3-monooxygenase: hpaH (SBC2_49520); flavin reductase (NADH): hpaC_3, hpaC_4.
* Mandelonitrile <=> Prunasin. Prunasin + H2O <=> Mandelonitrile + D-Glucose (R02558, EC 3.2.1.21). Catalysed by beta-glucosidase: SBC2_19590, bglA (SBC2_69840).
* Prunasin <=> Amygdalin. Prunasin + D-Glucose <=> Amygdalin + H2O (R02985, EC 3.2.1.21). Catalysed by beta-glucosidase: SBC2_19590, bglA.
* Quercetin <=> Isoquercitrin. Isoquercitrin + H2O <=> Quercetin + beta-D-Glucose (R13065, EC 3.2.1.21). Catalysed by beta-glucosidase: SBC2_19590, bglA.
* 4-Coumaryl alcohol <=> p-Hydroxyphenyl lignin (R04007, EC 1.11.1.21). Catalysed by catalase-peroxidase: katG2.
* Coniferyl alcohol <=> Guaiacyl lignin (R02596, EC 1.11.1.21). Catalysed by catalase-peroxidase: katG2.
* Sinapyl alcohol <=> Syringyl lignin (R03919, EC 1.11.1.21). Catalysed by catalase-peroxidase: katG2.
* Itaconate <=> Itaconyl-CoA. ATP + Itaconate + CoA <=> ADP + Orthophosphate + Itaconyl-CoA (R02404, EC 6.2.1.5). Catalysed by succinyl-CoA synthetase alpha subunit: sucD_1; succinyl-CoA synthetase beta subunit: sucC.
* Glycerone phosphate <=> Methylglyoxal. Glycerone phosphate <=> Methylglyoxal + Orthophosphate (R01016, EC 4.2.3.3). Catalysed by methylglyoxal synthase: mgsA (SBC2_12490).
* 2-Deoxy-5-keto-D-gluconic acid 6-phosphate <=> 2-Deoxy-5-keto-D-gluconic acid. 2-Deoxy-5-keto-D-gluconic acid + ATP <=> 2-Deoxy-5-keto-D-gluconic acid 6-phosphate + ADP (R05661, EC 2.7.1.92). Catalysed by 5-dehydro-2-deoxygluconokinase: iolC (SBC2_25000).
* D-Ribulose 5-phosphate <=> D-Ribulose. ATP + D-Ribulose <=> ADP + D-Ribulose 5-phosphate (R01526, EC 2.7.1.47). Catalysed by D-ribulokinase: araB_2 (SBC2_62570).
* D-Ribulose <=> Ribitol. Ribitol + NAD+ <=> D-Ribulose + NADH + H+ (R01895, EC 1.1.1.56). Catalysed by ribitol 2-dehydrogenase: rbtD (SBC2_62560).
* GTP <=> Guanosine 3'-diphosphate 5'-triphosphate. ATP + GTP <=> AMP + Guanosine 3'-diphosphate 5'-triphosphate (R00429, EC 2.7.6.5). Catalysed by GTP pyrophosphokinase: relA (SBC2_22970); GTP diphosphokinase / guanosine-3',5'-bis(diphosphate) 3'-diphosphatase: spoT (SBC2_10480).
* Guanosine 3'-diphosphate 5'-triphosphate <=> Guanosine 3',5'-bis(diphosphate). Guanosine 3'-diphosphate 5'-triphosphate + H2O <=> Guanosine 3',5'-bis(diphosphate) + Orthophosphate (R03409, EC 3.6.1.11, 3.6.1.40). Catalysed by exopolyphosphatase / guanosine-5'-triphosphate,3'-diphosphate pyrophosphatase: ppx (SBC2_25320).
* Guanosine 3',5'-bis(diphosphate) <=> GDP. Guanosine 3',5'-bis(diphosphate) + H2O <=> GDP + Diphosphate (R00336, EC 3.1.7.2). Catalysed by GTP diphosphokinase / guanosine-3',5'-bis(diphosphate) 3'-diphosphatase: spoT.
* GDP <=> GTP. GTP + Pyruvate <=> GDP + Phosphoenolpyruvate (R00430, EC 2.7.1.40). Catalysed by pyruvate kinase: SBC2_06470.
* GTP <=> 3',5'-Cyclic GMP. GTP <=> 3',5'-Cyclic GMP + Diphosphate (R00434, EC 4.6.1.1). Catalysed by adenylate cyclase: SBC2_39830.
* Guanine <=> GMP. GMP + Diphosphate <=> Guanine + 5-Phospho-alpha-D-ribose 1-diphosphate (R01229, EC 2.4.2.8). Catalysed by hypoxanthine phosphoribosyltransferase: hpt (SBC2_30630).
* Xanthine <=> Xanthosine 5'-phosphate. Xanthosine 5'-phosphate + Diphosphate <=> Xanthine + 5-Phospho-alpha-D-ribose 1-diphosphate (R02142, EC 2.4.2.8). Catalysed by hypoxanthine phosphoribosyltransferase: hpt.
* Xanthosine 5'-phosphate <=> Xanthosine. Xanthosine 5'-phosphate + H2O <=> Xanthosine + Orthophosphate (R02719, EC 3.1.3.5). Catalysed by 5'-nucleotidase: SBC2_03700, SBC2_09630, SBC2_09670, SBC2_82640; 5'/3'-nucleotidase: surE_1, surE_2.
* Xanthosine <=> Xanthine. Xanthosine + Orthophosphate <=> Xanthine + alpha-D-Ribose 1-phosphate (R02297, EC 2.4.2.1). Catalysed by purine/pyrimidine-nucleoside phosphorylase: ppnP.
* dGTP <=> dGMP. dGTP + H2O <=> dGMP + Diphosphate (R01855, EC 3.6.1.-). Catalysed by XTP/dITP diphosphohydrolase: rdgB (SBC2_10430).
* dGTP <=> Deoxyguanosine. dGTP + H2O <=> Deoxyguanosine + Triphosphate (R01856, EC 3.1.5.1). Catalysed by dGTPase: SBC2_32350.
* Deoxyguanosine <=> dGMP. dGMP + H2O <=> Deoxyguanosine + Orthophosphate (R01968, EC 3.1.3.5). Catalysed by 5'-nucleotidase: SBC2_03700, SBC2_09630, SBC2_09670, SBC2_82640; 5'/3'-nucleotidase: surE_1, surE_2.
* Dihydrofolate <=> Folate. Dihydrofolate + NAD+ <=> Folate + NADH + H+ (R02235, EC 1.5.1.3). Catalysed by dihydrofolate reductase: dfrA.
* Folate <=> Tetrahydrofolate. Tetrahydrofolate + 2 NAD+ <=> Folate + 2 NADH + 2 H+ (R00937, EC 1.5.1.3). Catalysed by dihydrofolate reductase: dfrA.
* Tetrahydrofolate <=> 10-Formyltetrahydrofolate. 10-Formyltetrahydrofolate + H2O <=> Formate + Tetrahydrofolate (R00944, EC 3.5.1.10). Catalysed by formyltetrahydrofolate deformylase: purU_1 (SBC2_03460), purU_2 (SBC2_55320).
* Folinic acid <=> 5,10-Methenyltetrahydrofolate. ATP + Folinic acid + H+ <=> ADP + Orthophosphate + 5,10-Methenyltetrahydrofolate (R02301, EC 6.3.3.2). Catalysed by 5-formyltetrahydrofolate cyclo-ligase: SBC2_34310.
* Tetrahydrofolate <=> 10-Formyltetrahydrofolate. L-Methionyl-tRNA + 10-Formyltetrahydrofolate <=> Tetrahydrofolate + N-Formylmethionyl-tRNA (R03940, EC 2.1.2.9). Catalysed by methionyl-tRNA formyltransferase: fmt (SBC2_00450), arnA_2 (SBC2_16450).
* Tetrahydrofolate <=> 5,10-Methenyltetrahydrofolate. 5'-Phosphoribosylglycinamide + 5,10-Methenyltetrahydrofolate + H2O <=> 5'-Phosphoribosyl-N-formylglycinamide + Tetrahydrofolate (R04326, EC 2.1.2.2). Catalysed by phosphoribosylglycinamide formyltransferase 1: purN.
* Folate <=> Tetrahydrofolate. Tetrahydrofolate + 2 NADP+ <=> Folate + 2 NADPH + 2 H+ (R00940, EC 1.5.1.3). Catalysed by dihydrofolate reductase: dfrA.
* Dihydrofolate <=> Folate. Dihydrofolate + NADP+ <=> Folate + NADPH + H+ (R02236, EC 1.5.1.3). Catalysed by dihydrofolate reductase: dfrA.
* L-Methionine <=> Methanethiol. O-Acetyl-L-homoserine + Methanethiol <=> L-Methionine + Acetate (R00651, EC 2.5.1.49). Catalysed by O-acetylhomoserine (thiol)-lyase: SBC2_23090.
* Methanethiol <=> Hydrogen sulfide. Methanethiol + Oxygen + H2O <=> Hydrogen sulfide + Formaldehyde + Hydrogen peroxide (R01851, EC 1.8.3.4). Catalysed by methanethiol oxidase: mtoX (SBC2_43540).
* Thiosulfate <=> Sulfite. Thiosulfate + Cyanide ion <=> Sulfite + Thiocyanate (R01931, EC 2.8.1.1). Catalysed by thiosulfate/3-mercaptopyruvate sulfurtransferase: sseB.
* Sulfate <=> Adenylyl sulfate. ADP + Sulfate <=> Orthophosphate + Adenylyl sulfate (R00530, EC 2.7.7.5). Catalysed by sulfate adenylyltransferase (ADP) / ATP adenylyltransferase: SBC2_44610.
* Adenylyl sulfate <=> P1,P4-Bis(5'-adenosyl)tetraphosphate. Adenylyl sulfate + ATP <=> Sulfate + P1,P4-Bis(5'-adenosyl)tetraphosphate (R01618, EC 2.7.7.53). Catalysed by sulfate adenylyltransferase (ADP) / ATP adenylyltransferase: SBC2_44610.
* P1,P4-Bis(5'-adenosyl)tetraphosphate <=> ADP. P1,P4-Bis(5'-adenosyl)tetraphosphate + H2O <=> 2 ADP (R00125, EC 3.6.1.41). Catalysed by bis(5'-nucleosyl)-tetraphosphatase (symmetrical): apaH (SBC2_29080).
* AMP <=> Adenine. AMP + H2O <=> Adenine + D-Ribose 5-phosphate (R00182, EC 3.2.2.4). Catalysed by AMP nucleosidase: amn (SBC2_56790).
* AMP <=> Adenosine. ATP + Adenosine <=> ADP + AMP (R00185, EC 2.7.1.20). Catalysed by adenosine kinase: adoK (SBC2_30520).
* Adenosine <=> Adenine. Adenosine + Orthophosphate <=> Adenine + alpha-D-Ribose 1-phosphate (R01561, EC 2.4.2.1). Catalysed by purine-nucleoside/S-methyl-5'-thioadenosine phosphorylase / adenosine deaminase: yfiH; purine/pyrimidine-nucleoside phosphorylase: ppnP.
* AMP <=> Adenine. AMP + Diphosphate <=> Adenine + 5-Phospho-alpha-D-ribose 1-diphosphate (R00190, EC 2.4.2.7). Catalysed by adenine phosphoribosyltransferase: apt (SBC2_03430).
* P1,P4-Bis(5'-adenosyl)tetraphosphate <=> ADP. ADP + ATP <=> Orthophosphate + P1,P4-Bis(5'-adenosyl)tetraphosphate (R00126, EC 2.7.7.53). Catalysed by sulfate adenylyltransferase (ADP) / ATP adenylyltransferase: SBC2_44610.
* ATP <=> 3',5'-Cyclic AMP. ATP <=> 3',5'-Cyclic AMP + Diphosphate (R00089, EC 4.6.1.1). Catalysed by adenylate cyclase: SBC2_39830.
* 3',5'-Cyclic AMP <=> AMP. 3',5'-Cyclic AMP + H2O <=> AMP (R00191, EC 3.1.4.53). Catalysed by 3',5'-cyclic-AMP phosphodiesterase: cpdA_2 (SBC2_40790), cpdA_5 (SBC2_78250).
* dATP <=> dADP. dATP + Pyruvate <=> dADP + Phosphoenolpyruvate (R01138, EC 2.7.1.40). Catalysed by pyruvate kinase: SBC2_06470.
* dADP <=> dAMP. ATP + dAMP <=> ADP + dADP (R01547, EC 2.7.4.3). Catalysed by adenylate kinase: adk.
* dAMP <=> Deoxyadenosine. dAMP + H2O <=> Deoxyadenosine + Orthophosphate (R02088, EC 3.1.3.5). Catalysed by 5'-nucleotidase: SBC2_03700, SBC2_09630, SBC2_09670, SBC2_82640; 5'/3'-nucleotidase: surE_1, surE_2.
* S-Sulfanylglutathione <=> Sulfite. S-Sulfanylglutathione + Oxygen + H2O <=> Glutathione + Sulfite (R08678, EC 1.13.11.18). Catalysed by sulfur dioxygenase: blh_1 (SBC2_41690), gloB_4 (SBC2_43200), blh_2 (SBC2_52500).
* Sulfite <=> Sulfate. Sulfite + Quinone + H2O <=> Sulfate + Hydroquinone (R11487, EC 1.8.5.6). Catalysed by sulfite dehydrogenase (quinone) subunit SoeA: soeA (SBC2_17600); sulfite dehydrogenase (quinone) subunit SoeB: soeB (SBC2_17610); sulfite dehydrogenase (quinone) subunit SoeC: soeC (SBC2_17620).
* Dimethyl sulfone <=> Methanesulfonic acid. Dimethyl sulfone + 2 Reduced FMN + 2 Oxygen <=> Methanesulfonic acid + Formaldehyde + 2 FMN + 2 H2O (R10203, EC 1.14.14.35). Catalysed by dimethylsulfone monooxygenase: sfnG_1 (SBC2_37830).
* Methanesulfonic acid <=> Sulfite. Methanesulfonic acid + Reduced FMN + Oxygen <=> FMN + Sulfite + H2O + Formaldehyde (R10206, EC 1.14.14.34, 1.14.14.5). Catalysed by FMN reductase: SBC2_66950; alkanesulfonate monooxygenase: ssuD_1 (SBC2_66460), ssuD_2 (SBC2_66510), msuD (SBC2_67110).
* L-Methionine <=> L-Methionine S-oxide. L-Methionine + Thioredoxin disulfide + H2O <=> L-Methionine S-oxide + Thioredoxin (R02025, EC 1.8.4.14). Catalysed by L-methionine (R)-S-oxide reductase: msrC (SBC2_45420).
* Cob(I)yrinate a,c diamide <=> Adenosyl cobyrinate a,c diamide. Cob(I)yrinate a,c diamide + ATP <=> Adenosyl cobyrinate a,c diamide + Triphosphate (R05220, EC 2.5.1.17). Catalysed by cob(I)alamin adenosyltransferase: cobO_1; cob(I)alamin adenosyltransferase: cobO_2.
* 1-(5'-Phosphoribosyl)-5-amino-4-imidazolecarboxamide <=> 5-Amino-4-imidazolecarboxyamide. 1-(5'-Phosphoribosyl)-5-amino-4-imidazolecarboxamide + Diphosphate <=> 5-Amino-4-imidazolecarboxyamide + 5-Phospho-alpha-D-ribose 1-diphosphate (R04378, EC 2.4.2.7). Catalysed by adenine phosphoribosyltransferase: apt.
* Hypoxanthine <=> Adenine. Adenine + H2O <=> Hypoxanthine + Ammonia (R01244, EC 3.5.4.2). Catalysed by adenine deaminase: SBC2_10730.
* IMP <=> Hypoxanthine. IMP + Diphosphate <=> Hypoxanthine + 5-Phospho-alpha-D-ribose 1-diphosphate (R01132, EC 2.4.2.8). Catalysed by hypoxanthine phosphoribosyltransferase: hpt.
* Dimethylallyl diphosphate <=> tRNA containing 6-isopentenyladenosine. Dimethylallyl diphosphate + tRNA adenine <=> Diphosphate + tRNA containing 6-isopentenyladenosine (R01122, EC 2.5.1.75). Catalysed by tRNA dimethylallyltransferase: miaA (SBC2_30240).
* 3-Methyl-2-oxobutanoic acid <=> L-Valine. L-Valine + Pyruvate <=> 3-Methyl-2-oxobutanoic acid + L-Alanine (R01215, EC 2.6.1.66). Catalysed by alanine-synthesizing transaminase: alaA.
* 3-Methyl-2-oxobutanoic acid <=> [Dihydrolipoyllysine-residue (2-methylpropanoyl)transferase] S-(2-methylpropanoyl)dihydrolipoyllysine. 3-Methyl-2-oxobutanoic acid + Enzyme N6-(lipoyl)lysine <=> [Dihydrolipoyllysine-residue (2-methylpropanoyl)transferase] S-(2-methylpropanoyl)dihydrolipoyllysine + CO2 (R01701, EC 1.2.4.4). Catalysed by 2-oxoisovalerate dehydrogenase E1 component subunit alpha: bkdA; 2-oxoisovalerate dehydrogenase E1 component subunit beta: pdhB.
* 2-Oxobutanoate <=> 2-(alpha-Hydroxypropyl)thiamine diphosphate. 2-Oxobutanoate + Thiamin diphosphate <=> 2-(alpha-Hydroxypropyl)thiamine diphosphate + CO2 (R10996, EC 1.2.4.4). Catalysed by 2-oxoisovalerate dehydrogenase E1 component subunit alpha: bkdA; 2-oxoisovalerate dehydrogenase E1 component subunit beta: pdhB.
* 2-(alpha-Hydroxypropyl)thiamine diphosphate <=> Enzyme N6-(S-propyldihydrolipoyl)lysine. 2-(alpha-Hydroxypropyl)thiamine diphosphate + Enzyme N6-(lipoyl)lysine <=> Enzyme N6-(S-propyldihydrolipoyl)lysine + Thiamin diphosphate (R10997, EC 1.2.4.4). Catalysed by 2-oxoisovalerate dehydrogenase E1 component subunit alpha: bkdA; 2-oxoisovalerate dehydrogenase E1 component subunit beta: pdhB.
* (S)-3-Methyl-2-oxopentanoic acid <=> [Dihydrolipoyllysine-residue (2-methylpropanoyl)transferase] S-(2-methylbutanoyl)dihydrolipoyllysine. (S)-3-Methyl-2-oxopentanoic acid + Enzyme N6-(lipoyl)lysine <=> [Dihydrolipoyllysine-residue (2-methylpropanoyl)transferase] S-(2-methylbutanoyl)dihydrolipoyllysine + CO2 (R04225, EC 1.2.4.4). Catalysed by 2-oxoisovalerate dehydrogenase E1 component subunit alpha: bkdA; 2-oxoisovalerate dehydrogenase E1 component subunit beta: pdhB.
* (S)-2-Methylbutanoyl-CoA <=> [Dihydrolipoyllysine-residue (2-methylpropanoyl)transferase] S-(2-methylbutanoyl)dihydrolipoyllysine. (S)-2-Methylbutanoyl-CoA + Enzyme N6-(dihydrolipoyl)lysine <=> CoA + [Dihydrolipoyllysine-residue (2-methylpropanoyl)transferase] S-(2-methylbutanoyl)dihydrolipoyllysine (R03174, EC 2.3.1.168). Catalysed by 2-oxoisovalerate dehydrogenase E2 component (dihydrolipoyl transacylase): pdhC.
* alpha-D-Glucose <=> D-Fructose (R00878, EC 5.3.1.5). Catalysed by xylose isomerase: xylA (SBC2_63580).
* D-Fructose <=> D-Fructose 6-phosphate. ATP + D-Fructose <=> ADP + D-Fructose 6-phosphate (R00760, EC 2.7.1.4). Catalysed by fructokinase: scrK (SBC2_01530).
* D-Fructose 1-phosphate <=> Glycerone phosphate. D-Fructose 1-phosphate <=> Glycerone phosphate + D-Glyceraldehyde (R02568, EC 4.1.2.13). Catalysed by fructose-bisphosphate aldolase, class I: fda.
* D-Mannose <=> D-Mannose 6-phosphate. Protein N(pi)-phospho-L-histidine + D-Mannose <=> Protein histidine + D-Mannose 6-phosphate (R02630, EC 2.7.1.191). Catalysed by mannose PTS system EIIA component: SBC2_02700.
* alpha-D-Glucose <=> beta-D-Glucose (R01602, EC 5.1.3.3). Catalysed by aldose 1-epimerase: mro, SBC2_30290, SBC2_33490, galM.
* beta-D-Glucose <=> beta-D-Glucose 6-phosphate. ATP + beta-D-Glucose <=> ADP + beta-D-Glucose 6-phosphate (R01600, EC 2.7.1.2). Catalysed by glucokinase: glk.
* beta-D-Glucose <=> beta-D-Glucose 6-phosphate. Polyphosphate + beta-D-Glucose <=> Polyphosphate + beta-D-Glucose 6-phosphate (R02187, EC 2.7.1.63). Catalysed by polyphosphate glucokinase: ppgK.
* CTP <=> CMP. CTP + H2O <=> CMP + Diphosphate (R00515, EC 3.6.1.-). Catalysed by nucleoside triphosphate pyrophosphatase: yhdE (SBC2_12400).
* CMP <=> Cytidine. CMP + H2O <=> Cytidine + Orthophosphate (R00511, EC 3.1.3.5). Catalysed by 5'-nucleotidase: SBC2_03700, SBC2_09630, SBC2_09670, SBC2_82640; 5'/3'-nucleotidase: surE_1, surE_2.
* Cytidine <=> Uridine. Cytidine + H2O <=> Uridine + Ammonia (R01878, EC 3.5.4.5). Catalysed by cytidine deaminase: cdd (SBC2_58210).
* Uracil <=> Cytosine. Cytosine + H2O <=> Uracil + Ammonia (R00974, EC 3.5.4.1). Catalysed by cytosine/creatinine deaminase: codA (SBC2_13060).
* Cytidine <=> Cytosine. Cytidine + Orthophosphate <=> Cytosine + alpha-D-Ribose 1-phosphate (R02296, EC 2.4.2.2). Catalysed by purine/pyrimidine-nucleoside phosphorylase: ppnP.
* CDP <=> CMP. ATP + CMP <=> ADP + CDP (R00512, EC 2.7.4.25). Catalysed by CMP/dCMP kinase: cmk (SBC2_26840).
* dCTP <=> dUTP. dCTP + H2O <=> dUTP + Ammonia (R02325, EC 3.5.4.13). Catalysed by dCTP deaminase: dcd (SBC2_08390).
* dUDP <=> dUMP. ATP + dUMP <=> ADP + dUDP (R02098, EC 2.7.4.9). Catalysed by dTMP kinase: tmk_2.
* L-Pipecolate <=> Delta1-Piperideine-2-carboxylate. L-Pipecolate + NAD+ <=> Delta1-Piperideine-2-carboxylate + NADH + H+ (R02201, EC 1.5.1.1). Catalysed by 1-piperideine-2-carboxylate/1-pyrroline-2-carboxylate reductase [NAD(P)H]: ocd_1.
* D-Serine <=> Pyruvate. D-Serine <=> Pyruvate + Ammonia (R00221, EC 4.3.1.18). Catalysed by D-serine dehydratase: SBC2_03650.
* L-Serine <=> Dehydroalanine. L-Serine <=> Dehydroalanine + H2O (R00590, EC 4.3.1.17). Catalysed by L-serine dehydratase: tdcG, sdaB; L-serine/L-threonine ammonia-lyase: ilvA_2.
* L-Serine <=> 5,10-Methylenetetrahydromethanopterin. L-Serine + 5,6,7,8-Tetrahydromethanopterin <=> 5,10-Methylenetetrahydromethanopterin + Glycine + H2O (R09099, EC 2.1.2.1). Catalysed by glycine hydroxymethyltransferase: glyA_1, glyA_2, glyA2.
* D-Glycerate <=> 2-Hydroxy-3-oxopropanoate. D-Glycerate + NAD+ <=> 2-Hydroxy-3-oxopropanoate + NADH + H+ (R01745, EC 1.1.1.60). Catalysed by 2-hydroxy-3-oxopropionate reductase: glxR_1 (SBC2_16270), glxR_2 (SBC2_19460), glxR_3 (SBC2_34110).
* D-Glycerate <=> 2-Hydroxy-3-oxopropanoate. D-Glycerate + NADP+ <=> 2-Hydroxy-3-oxopropanoate + NADPH + H+ (R01747, EC 1.1.1.60). Catalysed by 2-hydroxy-3-oxopropionate reductase: glxR_1, glxR_2, glxR_3.
